The Consensus Genome-Scale Metabolic Model of Yeast (hongzhonglu/digital_cell_course): Fructose and mannose metabolism
Organism: Saccharomyces cerevisiae S288C
8 reactions and 9 genes.

- D-mannose 1-phosphate + GTP + H+ → diphosphate + GDP-alpha-D-mannose in the cytoplasm. mannose-1-phosphate guanylyltransferase (EC 2.7.7.13), encoded by PSA1.
- D-mannose 1-phosphate ⇌ D-mannose 6-phosphate in the cytoplasm. phosphomannomutase (EC 5.4.2.8), encoded by SEC53.
- D-mannose 6-phosphate ⇌ D-fructose 6-phosphate in the cytoplasm. mannose-6-phosphate isomerase (EC 5.3.1.8), encoded by PMI40. alternative MetaNetX ID MNXR124423 (PR #220)
- ATP + D-fructose 6-phosphate → ADP + beta-D-fructose 2,6-bisphosphate + H+ in the cytoplasm. 6-phosphofructo-2-kinase (EC 2.7.1.105), encoded by PFK26 or PFK27.
- beta-D-fructose 2,6-bisphosphate + H2O → D-fructose 6-phosphate + phosphate in the cytoplasm. fructose-2,6-bisphosphate 2-phosphatase (EC 3.1.3.46), encoded by YLR345W or FBP26.
- ATP + D-fructose 1-phosphate → ADP + D-fructose 1,6-bisphosphate + H+ in the cytoplasm. fructose-1-phosphate kinase, no gene assigned.
- ATP + beta-D-Fructose 6-phosphate → ADP + beta-D-fructose 2,6-bisphosphate + H+ in the cytoplasm. ATP:D-fructose-6-phosphate 2-phosphotransferase (EC 2.7.1.105, 3.1.3.46), encoded by YLR345W. added after new annotation (PR #142)
- ATP + D-glyceraldehyde → ADP + glyceraldehyde 3-phosphate + H+ in the cytoplasm. D-glyceraldehyde kinase (EC 2.7.1.28), encoded by DAK1 or DAK2. New rxns from databases curation (PR #304)

Genes: PFK26, PFK27, YLR345W, FBP26, PSA1, PMI40, SEC53, DAK1, DAK2